Terpenoid backbone biosynthesis - Stenotrophomonas sp. WZN-1
KEGG pathway sten00900
Organism: Stenotrophomonas sp. WZN-1 (Prokaryotes > Bacteria > other Gammaproteobacteria > Stenotrophomonas)
The steps and any description are KEGG's general ones. This genome's genes are matched to them by orthology.
Class: Metabolism > Metabolism of terpenoids and polyketides

Terpenoids, also known as isoprenoids, are a large class of natural products consisting of isoprene (C5) units. There are two biosynthetic pathways, the mevalonate pathway and the non-mevalonate pathway or the MEP/DOXP pathway, for the terpenoid building blocks: isopentenyl diphosphate (IPP) and dimethylallyl diphosphate (DMAPP). The action of prenyltransferases then generates higher-order building blocks: geranyl diphosphate (GPP), farsenyl diphosphate (FPP), and geranylgeranyl diphosphate (GGPP), which are the precursors of monoterpenoids (C10), sesquiterpenoids (C15), and diterpenoids (C20), respectively. Condensation of these building blocks gives rise to the precursors of sterols (C30) and carotenoids (C40). The MEP/DOXP pathway is absent in higher animals and fungi, but in green plants the MEP/DOXP and mevalonate pathways co-exist in separate cellular compartments. The MEP/DOXP pathway, operating in the plastids, is responsible for the formation of essential oil monoterpenes and linalyl acetate, some sesquiterpenes, diterpenes, and carotenoids and phytol. The mevalonate pathway, operating in the cytosol, gives rise to triterpenes, sterols, and most sesquiterpenes.

[C5 isoprenoid biosynthesis, non-mevalonate pathway (module M00096, partly present)]
Step 1: D-Glyceraldehyde 3-phosphate + Pyruvate <=> 1-Deoxy-D-xylulose 5-phosphate. Pyruvate + D-Glyceraldehyde 3-phosphate <=> 1-Deoxy-D-xylulose 5-phosphate + CO2 (R05636, EC 2.2.1.7). Catalysed by 1-deoxy-D-xylulose-5-phosphate synthase: CCR98_14405.
Step 2: 1-Deoxy-D-xylulose 5-phosphate => 2-C-Methyl-D-erythritol 4-phosphate. 2-C-Methyl-D-erythritol 4-phosphate + NADP+ <=> 1-Deoxy-D-xylulose 5-phosphate + NADPH + H+ (R05688, EC 1.1.1.267). Catalysed by 1-deoxy-D-xylulose-5-phosphate reductoisomerase: CCR98_06700.
Step 3: 2-C-Methyl-D-erythritol 4-phosphate => 4-(Cytidine 5'-diphospho)-2-C-methyl-D-erythritol. 2-C-Methyl-D-erythritol 4-phosphate + CTP <=> 4-(Cytidine 5'-diphospho)-2-C-methyl-D-erythritol + Diphosphate (R05633, EC 2.7.7.60). Catalysed by 2-C-methyl-D-erythritol 4-phosphate cytidylyltransferase: CCR98_08020.
Step 4: 4-(Cytidine 5'-diphospho)-2-C-methyl-D-erythritol => 2-Phospho-4-(cytidine 5'-diphospho)-2-C-methyl-D-erythritol. 4-(Cytidine 5'-diphospho)-2-C-methyl-D-erythritol + ATP <=> 2-Phospho-4-(cytidine 5'-diphospho)-2-C-methyl-D-erythritol + ADP (R05634, EC 2.7.1.148). Catalysed by 4-diphosphocytidyl-2-C-methyl-D-erythritol kinase: CCR98_03935.
Step 5: 2-Phospho-4-(cytidine 5'-diphospho)-2-C-methyl-D-erythritol => 2-C-Methyl-D-erythritol 2,4-cyclodiphosphate. 2-Phospho-4-(cytidine 5'-diphospho)-2-C-methyl-D-erythritol <=> 2-C-Methyl-D-erythritol 2,4-cyclodiphosphate + CMP (R05637, EC 4.6.1.12). Catalysed by 2-C-methyl-D-erythritol 2,4-cyclodiphosphate synthase: ispF (CCR98_08025).
Step 6: 2-C-Methyl-D-erythritol 2,4-cyclodiphosphate => 1-Hydroxy-2-methyl-2-butenyl 4-diphosphate. 2-C-Methyl-D-erythritol 2,4-cyclodiphosphate + 2 Reduced ferredoxin <=> 1-Hydroxy-2-methyl-2-butenyl 4-diphosphate + H2O + 2 Oxidized ferredoxin (R08689, EC 1.17.7.1). Catalysed by (E)-4-hydroxy-3-methylbut-2-enyl-diphosphate synthase: CCR98_08345. Alternatively: 1-Hydroxy-2-methyl-2-butenyl 4-diphosphate + H2O + Oxidized flavodoxin <=> 2-C-Methyl-D-erythritol 2,4-cyclodiphosphate + Reduced flavodoxin (R10859, EC 1.17.7.3). Catalysed by (E)-4-hydroxy-3-methylbut-2-enyl-diphosphate synthase: CCR98_08345.
Step 7: 1-Hydroxy-2-methyl-2-butenyl 4-diphosphate => Isopentenyl diphosphate. 1-Hydroxy-2-methyl-2-butenyl 4-diphosphate + 2 Reduced ferredoxin + 2 H+ <=> Isopentenyl diphosphate + 2 Oxidized ferredoxin + H2O (R05884, EC 1.17.7.4). Catalysed by 4-hydroxy-3-methylbut-2-en-1-yl diphosphate reductase: CCR98_05985.
Step 8: Isopentenyl diphosphate <=> Dimethylallyl diphosphate. Reaction R01123. No gene is listed for this step.

[C10-C20 isoprenoid biosynthesis, bacteria (module M00364, partly present)]
Step 1: Dimethylallyl diphosphate + Isopentenyl diphosphate => Geranyl diphosphate. Dimethylallyl diphosphate + Isopentenyl diphosphate <=> Diphosphate + Geranyl diphosphate (R01658, EC 2.5.1.1). Catalysed by farnesyl diphosphate synthase: CCR98_15070.
Step 2: Geranyl diphosphate + Isopentenyl diphosphate => trans,trans-Farnesyl diphosphate. Geranyl diphosphate + Isopentenyl diphosphate <=> Diphosphate + trans,trans-Farnesyl diphosphate (R02003, EC 2.5.1.10). Catalysed by farnesyl diphosphate synthase: CCR98_15070.
Step 3: trans,trans-Farnesyl diphosphate + Isopentenyl diphosphate => Geranylgeranyl diphosphate. Reaction R02061. No gene is listed for this step.

[Further reactions]
- Acetyl-CoA <=> Acetoacetyl-CoA. 2 Acetyl-CoA <=> CoA + Acetoacetyl-CoA (R00238, EC 2.3.1.9). Catalysed by acetyl-CoA C-acetyltransferase: CCR98_00685, CCR98_15375.
- 1-Hydroxy-2-methyl-2-butenyl 4-diphosphate => Dimethylallyl diphosphate. Dimethylallyl diphosphate + 2 Oxidized ferredoxin + H2O <=> 1-Hydroxy-2-methyl-2-butenyl 4-diphosphate + 2 Reduced ferredoxin + 2 H+ (R08210, EC 1.17.7.4). Catalysed by 4-hydroxy-3-methylbut-2-en-1-yl diphosphate reductase: CCR98_05985.
- trans,trans-Farnesyl diphosphate => di-trans,poly-cis-Undecaprenyl diphosphate. trans,trans-Farnesyl diphosphate + 8 Isopentenyl diphosphate <=> di-trans,poly-cis-Undecaprenyl diphosphate + 8 Diphosphate (R06447, EC 2.5.1.31). Catalysed by undecaprenyl diphosphate synthase: uppS (CCR98_06710).
- trans,trans-Farnesyl diphosphate => all-trans-Octaprenyl diphosphate. trans,trans-Farnesyl diphosphate + 5 Isopentenyl diphosphate <=> all-trans-Octaprenyl diphosphate + 5 Diphosphate (R09248, EC 2.5.1.90). Catalysed by octaprenyl-diphosphate synthase: CCR98_05450.

[Compounds on the reference map, across all species]
Pyruvate; Acetyl-CoA; D-Glyceraldehyde 3-phosphate; Isopentenyl diphosphate; Dimethylallyl diphosphate; Acetoacetyl-CoA; Geranyl diphosphate; Geranylgeranyl diphosphate; (S)-3-Hydroxy-3-methylglutaryl-CoA; (R)-Mevalonate; trans,trans-Farnesyl diphosphate; (R)-5-Phosphomevalonate; (2E,6E)-Farnesol; (R)-5-Diphosphomevalonate; all-trans-Hexaprenyl diphosphate; cis-1,4-Polyisoprene; 2-trans,6-trans-Farnesal; all-trans-Nonaprenyl diphosphate; all-trans-Octaprenyl diphosphate; all-trans-Heptaprenyl diphosphate; Protein C-terminal S-farnesyl-L-cysteine; di-trans,poly-cis-Undecaprenyl diphosphate; Protein C-terminal S-farnesyl-L-cysteine methyl ester; Phytyl diphosphate; ditrans,polycis-Polyprenyl diphosphate; Polyprenol; 2-C-Methyl-D-erythritol 4-phosphate; 4-(Cytidine 5'-diphospho)-2-C-methyl-D-erythritol; 2-Phospho-4-(cytidine 5'-diphospho)-2-C-methyl-D-erythritol; 1-Deoxy-D-xylulose 5-phosphate; 2-C-Methyl-D-erythritol 2,4-cyclodiphosphate; 1-Hydroxy-2-methyl-2-butenyl 4-diphosphate; Isoprene; 2-cis,6-trans-Farnesyl diphosphate; all-trans-Decaprenyl diphosphate; trans,octacis-Decaprenyl diphosphate; Farnesylcysteine; 2-cis,6-cis-Farnesyl diphosphate; tritrans,heptacis-Undecaprenyl diphosphate; trans,polycis-Polyprenyl diphosphate; S-Farnesyl protein; trans,trans-Farnesyl phosphate; Isopentenyl phosphate; (R)-Mevalonate 3-phosphate; (R)-Mevalonate 3,5-bisphosphate; trans-Anhydromevalonate 5-phosphate

[Related pathways]
- Glycolysis / Gluconeogenesis; Ubiquinone and other terpenoid-quinone biosynthesis; Cysteine and methionine metabolism
